Glycerophospholipid metabolism in Enterococcus faecalis B3336
Subsystem of AGORA2 Enterococcus faecalis B3336, a genome-scale metabolic model of Enterococcus faecalis B3336, version 2.01. It holds 155 reactions and 21 genes.

reaction | equation | compartment | EC | gene rule | PMID
AIHPDCOATA: 14-methyl-hexa-decanoyl-ACP[acyl-carrier-protein] transferase | 14-methyl-hexa-decanoyl-ACP + CoA <-> acyl carrier protein + fa12coa,Anteiso-C17:0 CoA Anteisoheptadecanoyl-CoA | cytosol | 2.3.1.180 | SQ3_RS18940 | -
2MBCOATA: 2-methylbutanoyl-CoA[acyl-carrier-protein] transferase | 2-methylbutanoyl-CoA(4-) + acyl carrier protein <-> 2-methylbutanoyl-ACP,2-methylbutyryl-ACP + CoA | cytosol | 2.3.1.180 | SQ3_RS18940 | -
AIPDCOATA: 12-methyl-tetra-decanoyl-ACP[acyl-carrier-protein] transferase | 12-methyl-tetra-decanoyl-ACP + CoA <-> acyl carrier protein + fa4coa,Anteiso-C15:0 CoA Anteisopentadecanoyl-CoA | cytosol | 2.3.1.180 | SQ3_RS18940 | -
IBCOATA: 2-methylpropionyl-CoA[acyl-carrier-protein] transferase | acyl carrier protein + isobutyryl-CoA(4-) <-> 2-methylpropionyl-ACP,isobutyryl-ACP + CoA | cytosol | 2.3.1.180 | SQ3_RS18940 | -
IHDCOATA: 14-methyl-pentadecanoyl-ACP[acyl-carrier-protein] transferase | 14-methyl-pentadecanoyl-ACP + CoA <-> acyl carrier protein + fa6coa,Iso-C16:0 CoA Isohexadecanoyl-CoA | cytosol | 2.3.1.180 | SQ3_RS18940 | -
IHPDCOATA: 15-methyl-hexa-decanoyl-ACP[acyl-carrier-protein] transferase | 15-methyl-hexa-decanoyl-ACP + CoA <-> acyl carrier protein + fa11coa, Iso-C17:0 CoA Isoheptadecanoyl-CoA | cytosol | 2.3.1.180 | SQ3_RS18940 | -
IPDCOATA: 13-methyl-tetra-decanoyl-ACP[acyl-carrier-protein] transferase | 13-methyl-tetra-decanoyl-ACP + CoA <-> acyl carrier protein + fa3coa,Iso-C15:0 CoA Isopentadecanoyl-CoA | cytosol | 2.3.1.180 | SQ3_RS18940 | -
ITDCOATA: 12-methyl-tridecanoyl-ACP[acyl-carrier-protein] transferase | 12-methyl-tridecanoyl-ACP + CoA <-> acyl carrier protein + fa1coa,Iso-C14:0 CoA Isotetradecanoyl-CoA | cytosol | 2.3.1.180 | SQ3_RS18940 | -
IVCOATA: 3-methylbutanoyl-CoA[acyl-carrier-protein] transferase | acyl carrier protein + Isovaleryl-CoA <-> 3-methylbutanoyl-ACP,isovaleryl-ACP + CoA | cytosol | 2.3.1.180 | SQ3_RS18940 | -
PMTCOATA: hexadecanoyl-ACP[acyl-carrier-protein] transferase | CoA + Palmitoyl-ACP (n-C16:0ACP) <-> acyl carrier protein + Palmitoyl-CoA (n-C16:0CoA) | cytosol | 2.3.1.180 | SQ3_RS18940 | -
STCOATA: stearyl-ACP[acyl-carrier-protein] transferase | CoA + Octadecanoyl-ACP (n-C18:0ACP) <-> acyl carrier protein + Stearoyl-CoA (n-C18:0CoA) | cytosol | 2.3.1.180 | SQ3_RS18940 | -
TDCOATA: tetradecanoyl-ACP[acyl-carrier-protein] transferase | CoA + Myristoyl-ACP (n-C14:0ACP) <-> acyl carrier protein + Tetradecanoyl-CoA (n-C14:0CoA) | cytosol | 2.3.1.180 | SQ3_RS18940 | -
ACOAAGPAT140: myristoyl-1-acylglycerol-3-phosphate O-acyltransferase | 1-tetradecanoyl-sn-glycerol 3-phosphate + Tetradecanoyl-CoA (n-C14:0CoA) -> CoA + 1,2-ditetradecanoyl-sn-glycerol 3-phosphate | cytosol | 2.3.1.51 | SQ3_RS18080 | -
DASYN140: CDP-diacylglycerol synthetase (n-C14:0) | CTP + H+ + 1,2-ditetradecanoyl-sn-glycerol 3-phosphate -> CDP-1,2-ditetradecanoylglycerol + Diphosphate | cytosol | 2.7.7.41 | SQ3_RS17320 | -
PGSA140: Phosphatidylglycerol synthase (n-C14:0) | CDP-1,2-ditetradecanoylglycerol + Glycerol 3-phosphate -> CMP + H+ + Phosphatidylglycerophosphate (ditetradecanoyl, n-C14:0) | cytosol | 2.7.8.5 | SQ3_RS06355 | -
ACOAAGPAT180: stearoyl-1-acylglycerol-3-phosphate O-acyltransferase | 1-octadecanoyl-sn-glycerol 3-phosphate + Stearoyl-CoA (n-C18:0CoA) -> CoA + 1,2-dioctadecanoyl-sn-glycerol 3-phosphate | cytosol | 2.3.1.51 | SQ3_RS18080 | -
DASYN180: CDP-diacylglycerol synthetase (n-C18:0) | CTP + H+ + 1,2-dioctadecanoyl-sn-glycerol 3-phosphate -> CDP-1,2-dioctadecanoylglycerol + Diphosphate | cytosol | 2.7.7.41 | SQ3_RS17320 | -
PGSA180: Phosphatidylglycerol synthase (n-C18:0) | CDP-1,2-dioctadecanoylglycerol + Glycerol 3-phosphate -> CMP + H+ + Phosphatidylglycerophosphate (dioctadecanoyl, n-C18:0) | cytosol | 2.7.8.5 | SQ3_RS06355 | -
PGPP180: phosphatidylglycerol phosphate phosphatase (n-C18:0) | H2O + Phosphatidylglycerophosphate (dioctadecanoyl, n-C18:0) -> Phosphatidylglycerol (dioctadecanoyl, n-C18:0) + phosphate | cytosol | 3.1.3.27 | - | -
CLPNS180: stearoyl-cardiolipin synthase | 2 Phosphatidylglycerol (dioctadecanoyl, n-C18:0) <-> cardiolipin (tetraoctadecanoyl, n-C18:0) + Glycerol | cytosol | 2.7.8.- | SQ3_RS08795 or SQ3_RS13320 | -
CLPNS140: myristoyl-cardiolipin synthase | 2 Phosphatidylglycerol (ditetradecanoyl, n-C14:0) <-> cardiolipin (tetratetradecanoyl, n-C14:0) + Glycerol | cytosol | 2.7.8.- | SQ3_RS13320 or SQ3_RS08795 | -
CLPNS160: palmitoyl-cardiolipin synthase | 2 Phosphatidylglycerol (dihexadecanoyl, n-C16:0) <-> cardiolipin (tetrahexadecanoyl, n-C16:0) + Glycerol | cytosol | 2.7.8.- | SQ3_RS13320 or SQ3_RS08795 | -
CLPNSAI15: anteisopentadecanoyl-cardiolipin synthase | 2 Phosphatidylglycerol (12-methyl-tetradecanoyl, anteiso-C15) <-> cardiolipin (12-methyl-tetradecanoyl, anteiso-C15) + Glycerol | cytosol | 2.7.8.- | SQ3_RS13320 or SQ3_RS08795 | -
CLPNSAI17: anteisoheptadecanoyl-cardiolipin synthase | 2 Phosphatidylglycerol (14-methyl-hexadecanoyl, anteiso-C17) <-> cardiolipin (14-methyl-hexadecanoyl, anteiso-C17) + Glycerol | cytosol | 2.7.8.- | SQ3_RS08795 or SQ3_RS13320 | -
CLPNSI14: isotetradecanoyl-cardiolipin synthase | 2 Phosphatidylglycerol (12-methyltridecanoyl, iso-C14) <-> cardiolipin (12-methyl-tridecanoyl, iso-C14) + Glycerol | cytosol | 2.7.8.- | SQ3_RS13320 or SQ3_RS08795 | -
CLPNSI15: isopentadecanoyl-cardiolipin synthase | 2 Phosphatidylglycerol (13-methyltetradecanoyl, iso-C15) <-> cardiolipin (13-methyl-tetradecanoyl, iso-C15) + Glycerol | cytosol | 2.7.8.- | SQ3_RS13320 or SQ3_RS08795 | -
CLPNSI16: isohexadecanoyl-cardiolipin synthase | 2 Phosphatidylglycerol (14-methylpentadecanoyl, iso-C16) <-> cardiolipin (14-methyl-pentadecanoyl, iso-C16) + Glycerol | cytosol | 2.7.8.- | SQ3_RS13320 or SQ3_RS08795 | -
CLPNSI17: isoheptadecanoyl-cardiolipin synthase | 2 Phosphatidylglycerol (15-methyl-hexadecanoyl, iso-C17) <-> cardiolipin (15-methyl-hexadecanoyl, iso-C17) + Glycerol | cytosol | 2.7.8.- | SQ3_RS08795 or SQ3_RS13320 | -
GLYCDx: Glycerol dehydrogenase | Glycerol + NAD+ -> glycerone + H+ + NADH | cytosol | 1.1.1.6 | SQ3_RS12375 or SQ3_RS10030 or SQ3_RS06330 | -
GLYK: Glycerol Kinase | ATP + Glycerol -> ADP + Glycerol 3-phosphate + H+ | cytosol | 2.7.1.30 | SQ3_RS14830 | -
G3PAT120: glycerol-3-phosphate acyltransferase (C12:0) | Dodecanoyl-ACP (n-C12:0ACP) + Glycerol 3-phosphate -> 1-acyl-sn-glycerol 3-phosphate(2-) + acyl carrier protein | cytosol | 2.3.1.15 | SQ3_RS06195 and SQ3_RS13475 | -
AGPAT120: 1-tetradecanoyl-sn-glycerol 3-phosphate O-acyltransferase (n-C12:0) | 1-acyl-sn-glycerol 3-phosphate(2-) + Dodecanoyl-ACP (n-C12:0ACP) -> acyl carrier protein + 1,2-didodecanoyl-sn-glycerol 3-phosphate | cytosol | 2.3.1.51 | SQ3_RS18080 | -
DASYN120: CDP-diacylglycerol synthetase (n-C12:0) | CTP + H+ + 1,2-didodecanoyl-sn-glycerol 3-phosphate -> CDP-1,2-didodecanoylglycerol + Diphosphate | cytosol | 2.7.7.41 | SQ3_RS17320 | -
PGSA120: Phosphatidylglycerol synthase (n-C12:0) | CDP-1,2-didodecanoylglycerol + Glycerol 3-phosphate -> CMP + H+ + Phosphatidylglycerophosphate (didodecanoyl, n-C12:0) | cytosol | 2.7.8.5 | SQ3_RS06355 | -
LPLIPAL1A120: Lysophospholipase L1 (2-acylglycerophosphotidate, n-C12:0) | 1-acyl-sn-glycerol 3-phosphate(2-) + H2O -> laurate + Glycerol 3-phosphate + H+ | cytosol | 3.1.1.5 | SQ3_RS04490 | -
G3PAT140: glycerol-3-phosphate acyltransferase (C14:0) | Glycerol 3-phosphate + Myristoyl-ACP (n-C14:0ACP) -> 1-tetradecanoyl-sn-glycerol 3-phosphate + acyl carrier protein | cytosol | 2.3.1.15 | SQ3_RS13475 and SQ3_RS06195 | -
AGPAT140: 1-tetradecanoyl-sn-glycerol 3-phosphate O-acyltransferase (n-C14:0) | 1-tetradecanoyl-sn-glycerol 3-phosphate + Myristoyl-ACP (n-C14:0ACP) -> acyl carrier protein + 1,2-ditetradecanoyl-sn-glycerol 3-phosphate | cytosol | 2.3.1.51 | SQ3_RS18080 | -
LPLIPAL1A140: Lysophospholipase L1 (2-acylglycerophosphotidate, n-C14:0) | 1-tetradecanoyl-sn-glycerol 3-phosphate + H2O -> Glycerol 3-phosphate + H+ + tetradecanoate (n-C14:0) | cytosol | 3.1.1.5 | SQ3_RS04490 | -
G3PAT141: glycerol-3-phosphate acyltransferase (C14:1) | Glycerol 3-phosphate + cis-tetradec-7-enoyl-[acyl-carrier protein] (n-C14:1) -> 1-tetradec-7-enoyl-sn-glycerol 3-phosphate + acyl carrier protein | cytosol | 2.3.1.15 | SQ3_RS06195 and SQ3_RS13475 | -
AGPAT141: 1-tetradec-7-enoyl-sn-glycerol 3-phosphate O-acyltransferase (n-C14:1) | 1-tetradec-7-enoyl-sn-glycerol 3-phosphate + cis-tetradec-7-enoyl-[acyl-carrier protein] (n-C14:1) -> acyl carrier protein + 1,2-ditetradec-7-enoyl-sn-glycerol 3-phosphate | cytosol | 2.3.1.51 | SQ3_RS18080 | -
DASYN141: CDP-diacylglycerol synthetase (n-C14:1) | CTP + H+ + 1,2-ditetradec-7-enoyl-sn-glycerol 3-phosphate -> CDP-1,2-ditetradec-7-enoylglycerol + Diphosphate | cytosol | 2.7.7.41 | SQ3_RS17320 | -
PGSA141: Phosphatidylglycerol synthase (n-C14:1) | CDP-1,2-ditetradec-7-enoylglycerol + Glycerol 3-phosphate -> CMP + H+ + Phosphatidylglycerophosphate (ditetradec-7-enoyl, n-C14:1) | cytosol | 2.7.8.5 | SQ3_RS06355 | -
LPLIPAL1A141: Lysophospholipase L1 (2-acylglycerophosphotidate, n-C14:1) | 1-tetradec-7-enoyl-sn-glycerol 3-phosphate + H2O -> Glycerol 3-phosphate + H+ + tetradecenoate (n-C14:1) | cytosol | 3.1.1.5 | SQ3_RS04490 | -
G3PAT160: glycerol-3-phosphate acyltransferase (C16:0) | Glycerol 3-phosphate + Palmitoyl-ACP (n-C16:0ACP) -> 1-hexadecanoyl-sn-glycerol 3-phosphate + acyl carrier protein | cytosol | 2.3.1.15 | SQ3_RS06195 and SQ3_RS13475 | -
ACOAAGPAT160: palmitoyl-1-acylglycerol-3-phosphate O-acyltransferase | 1-hexadecanoyl-sn-glycerol 3-phosphate + Palmitoyl-CoA (n-C16:0CoA) -> CoA + 1,2-dihexadecanoyl-sn-glycerol 3-phosphate | cytosol | 2.3.1.51 | SQ3_RS18080 | -
DASYN160: CDP-diacylglycerol synthetase (n-C16:0) | CTP + H+ + 1,2-dihexadecanoyl-sn-glycerol 3-phosphate -> CDP-1,2-dihexadecanoylglycerol + Diphosphate | cytosol | 2.7.7.41 | SQ3_RS17320 | -
PGSA160: Phosphatidylglycerol synthase (n-C16:0) | CDP-1,2-dihexadecanoylglycerol + Glycerol 3-phosphate -> CMP + H+ + Phosphatidylglycerophosphate (dihexadecanoyl, n-C16:0) | cytosol | 2.7.8.5 | SQ3_RS06355 | -
AGPAT160: 1-hexadecanoyl-sn-glycerol 3-phosphate O-acyltransferase (n-C16:0) | 1-hexadecanoyl-sn-glycerol 3-phosphate + Palmitoyl-ACP (n-C16:0ACP) -> acyl carrier protein + 1,2-dihexadecanoyl-sn-glycerol 3-phosphate | cytosol | 2.3.1.51 | SQ3_RS18080 | -
LPLIPAL1A160: Lysophospholipase L1 (2-acylglycerophosphotidate, n-C16:0) | 1-hexadecanoyl-sn-glycerol 3-phosphate + H2O -> Glycerol 3-phosphate + H+ + Hexadecanoate (n-C16:0) | cytosol | 3.1.1.5 | SQ3_RS04490 | -
G3PAT161: glycerol-3-phosphate acyltransferase (C16:1) | Glycerol 3-phosphate + cis-hexadec-9-enoyl-[acyl-carrier protein] (n-C16:1) -> 1-hexadec-9-enoyl-sn-glycerol 3-phosphate + acyl carrier protein | cytosol | 2.3.1.15 | SQ3_RS06195 and SQ3_RS13475 | -
AGPAT161: 1-hexadec-7-enoyl-sn-glycerol 3-phosphate O-acyltransferase (n-C16:1) | 1-hexadec-9-enoyl-sn-glycerol 3-phosphate + cis-hexadec-9-enoyl-[acyl-carrier protein] (n-C16:1) -> acyl carrier protein + 1,2-dihexadec-9-enoyl-sn-glycerol 3-phosphate | cytosol | 2.3.1.51 | SQ3_RS18080 | -
DASYN161: CDP-diacylglycerol synthetase (n-C16:1) | CTP + H+ + 1,2-dihexadec-9-enoyl-sn-glycerol 3-phosphate -> CDP-1,2-dihexadec-9-enoylglycerol + Diphosphate | cytosol | 2.7.7.41 | SQ3_RS17320 | -
PGSA161: Phosphatidylglycerol synthase (n-C16:1) | CDP-1,2-dihexadec-9-enoylglycerol + Glycerol 3-phosphate -> CMP + H+ + Phosphatidylglycerophosphate (dihexadec-9-enoyl, n-C16:1) | cytosol | 2.7.8.5 | SQ3_RS06355 | -
LPLIPAL1A161: Lysophospholipase L1 (2-acylglycerophosphotidate, n-C16:1) | 1-hexadec-9-enoyl-sn-glycerol 3-phosphate + H2O -> Glycerol 3-phosphate + H+ + Hexadecenoate (n-C16:1) | cytosol | 3.1.1.5 | SQ3_RS04490 | -
G3PAT180: glycerol-3-phosphate acyltransferase (C18:0) | Glycerol 3-phosphate + Octadecanoyl-ACP (n-C18:0ACP) -> 1-octadecanoyl-sn-glycerol 3-phosphate + acyl carrier protein | cytosol | 2.3.1.15 | SQ3_RS13475 and SQ3_RS06195 | -
AGPAT180: 1-octadecanoyl-sn-glycerol 3-phosphate O-acyltransferase (n-C18:0) | 1-octadecanoyl-sn-glycerol 3-phosphate + Octadecanoyl-ACP (n-C18:0ACP) -> acyl carrier protein + 1,2-dioctadecanoyl-sn-glycerol 3-phosphate | cytosol | 2.3.1.51 | SQ3_RS18080 | -
PAPA180: Phosphatidate phosphatase (n-C18:0) | H2O + 1,2-dioctadecanoyl-sn-glycerol 3-phosphate -> 1,2-Diacyl-sn-glycerol (dioctadecanoyl, n-C18:0) + phosphate | cytosol | 3.1.3.4 | - | -
DAGK180: diacylglycerol kinase (n-C18:0) | 1,2-Diacyl-sn-glycerol (dioctadecanoyl, n-C18:0) + ATP -> ADP + H+ + 1,2-dioctadecanoyl-sn-glycerol 3-phosphate | cytosol | 2.7.1.107 | SQ3_RS16915 | -
LPLIPAL1A180: Lysophospholipase L1 (2-acylglycerophosphotidate, n-C18:0) | 1-octadecanoyl-sn-glycerol 3-phosphate + H2O -> Glycerol 3-phosphate + H+ + octadecanoate (n-C18:0) | cytosol | 3.1.1.5 | SQ3_RS04490 | -
G3PAT181: glycerol-3-phosphate acyltransferase (C18:1) | Glycerol 3-phosphate + cis-octadec-11-enoyl-[acyl-carrier protein] (n-C18:1) -> 1-octadec-11-enoyl-sn-glycerol 3-phosphate + acyl carrier protein | cytosol | 2.3.1.15 | SQ3_RS06195 and SQ3_RS13475 | -
AGPAT181: 1-octadec-7-enoyl-sn-glycerol 3-phosphate O-acyltransferase (n-C18:1) | 1-octadec-11-enoyl-sn-glycerol 3-phosphate + cis-octadec-11-enoyl-[acyl-carrier protein] (n-C18:1) -> acyl carrier protein + 1,2-dioctadec-11-enoyl-sn-glycerol 3-phosphate | cytosol | 2.3.1.51 | SQ3_RS18080 | -
DASYN181: CDP-diacylglycerol synthetase (n-C18:1) | CTP + H+ + 1,2-dioctadec-11-enoyl-sn-glycerol 3-phosphate -> CDP-1,2-dioctadec-11-enoylglycerol + Diphosphate | cytosol | 2.7.7.41 | SQ3_RS17320 | -
PGSA181: Phosphatidylglycerol synthase (n-C18:1) | CDP-1,2-dioctadec-11-enoylglycerol + Glycerol 3-phosphate -> CMP + H+ + Phosphatidylglycerophosphate (dioctadec-11-enoyl, n-C18:1) | cytosol | 2.7.8.5 | SQ3_RS06355 | -
LPLIPAL1A181: Lysophospholipase L1 (2-acylglycerophosphotidate, n-C18:1) | 1-octadec-11-enoyl-sn-glycerol 3-phosphate + H2O -> Glycerol 3-phosphate + H+ + octadecenoate (n-C18:1) | cytosol | 3.1.1.5 | SQ3_RS04490 | -
G3PATAI15: anteisopentadecanoyl-glycerol-3-phosphate O-acyltransferase | fa4coa,Anteiso-C15:0 CoA Anteisopentadecanoyl-CoA + Glycerol 3-phosphate + H+ -> 1-anteisopentadecanoyl-sn-glycerol 3-phosphate (12-methyl-tetradecanoyl, anteiso-C15) + CoA | cytosol | 2.3.1.15 | SQ3_RS13475 and SQ3_RS06195 | -
ACOAAGPATAI15: anteisopentadecanoyl-1-acylglycerol-3-phosphate O-acyltransferase | 1-anteisopentadecanoyl-sn-glycerol 3-phosphate (12-methyl-tetradecanoyl, anteiso-C15) + fa4coa,Anteiso-C15:0 CoA Anteisopentadecanoyl-CoA -> CoA + H+ + 1,2-dianteisopentadecanoyl-sn-glycerol 3-phosphate (12-methyl-tetradecanoyl, anteiso-C15) | cytosol | 2.3.1.51 | SQ3_RS18080 | -
DASYNAI15: anteisopentadecanoyl-phosphatidate cytidylyltransferase | CTP + H+ + 1,2-dianteisopentadecanoyl-sn-glycerol 3-phosphate (12-methyl-tetradecanoyl, anteiso-C15) -> CDP-1,2-dianteisopentadecanoylglycerol (12-methyl-tetradecanoyl, anteiso-C15) + Diphosphate | cytosol | 2.7.7.41 | SQ3_RS17320 | -
PGSAAI15: anteisopentadecanoyl-CDPdiacylglycerolsn-glycerol-3-phosphate 3-phosphatidyltransferase | CDP-1,2-dianteisopentadecanoylglycerol (12-methyl-tetradecanoyl, anteiso-C15) + Glycerol 3-phosphate -> CMP + H+ + Phosphatidylglycerophosphate (12-methyl-tetradecanoyl, anteiso-C15) | cytosol | 2.7.8.5 | SQ3_RS06355 | -
G3PATAI17: anteisoheptadecanoyl-glycerol-3-phosphate O-acyltransferase | fa12coa,Anteiso-C17:0 CoA Anteisoheptadecanoyl-CoA + Glycerol 3-phosphate -> 1-anteisoheptadecanoyl-sn-glycerol 3-phosphate (14-methyl-hexadecanoyl, anteiso-C17) + CoA | cytosol | 2.3.1.15 | SQ3_RS13475 and SQ3_RS06195 | -
ACOAAGPATAI17: anteisoheptadecanoyl-1-acylglycerol-3-phosphate O-acyltransferase | 1-anteisoheptadecanoyl-sn-glycerol 3-phosphate (14-methyl-hexadecanoyl, anteiso-C17) + fa12coa,Anteiso-C17:0 CoA Anteisoheptadecanoyl-CoA -> CoA + 1,2-dianteisoheptadecanoyl-sn-glycerol 3-phosphate (14-methyl-hexadecanoyl, anteiso-C17) | cytosol | 2.3.1.51 | SQ3_RS18080 | -
DASYNAI17: anteisoheptadecanoyl-phosphatidate cytidylyltransferase | CTP + H+ + 1,2-dianteisoheptadecanoyl-sn-glycerol 3-phosphate (14-methyl-hexadecanoyl, anteiso-C17) -> CDP-1,2-dianteisoheptadecanoylglycerol (14-methyl-hexadecanoyl, anteiso-C17) + Diphosphate | cytosol | 2.7.7.41 | SQ3_RS17320 | -
PGSAAI17: anteisoheptadecanoyl-CDPdiacylglycerolsn-glycerol-3-phosphate 3-phosphatidyltransferase | CDP-1,2-dianteisoheptadecanoylglycerol (14-methyl-hexadecanoyl, anteiso-C17) + Glycerol 3-phosphate -> CMP + H+ + Phosphatidylglycerophosphate (14-methyl-hexadecanoyl, anteiso-C17) | cytosol | 2.7.8.5 | SQ3_RS06355 | -
PGPPAI17: anteisoheptadecanoyl-Phosphatidylglycerophosphate phosphohydrolase | H2O + Phosphatidylglycerophosphate (14-methyl-hexadecanoyl, anteiso-C17) -> Phosphatidylglycerol (14-methyl-hexadecanoyl, anteiso-C17) + phosphate | cytosol | 3.1.3.27 | - | -
PSSAAI17: anteisoheptadecanoyl-CDPdiacylglycerol-serine O-phosphatidyltransferase | CDP-1,2-dianteisoheptadecanoylglycerol (14-methyl-hexadecanoyl, anteiso-C17) + L-serine -> CMP + H+ + Phosphatidylserine (14-methyl-hexadecanoyl, anteiso-C17) | cytosol | 2.7.8.8 | - | -
PSDAI17: anteisoheptadecanoyl-phosphatidylserine decarboxylase | H+ + Phosphatidylserine (14-methyl-hexadecanoyl, anteiso-C17) -> CO2 + Phosphatidylethanolamine (14-methyl-hexadecanoyl, anteiso-C17) | cytosol | 4.1.1.65 | - | -
PAAI17P: anteisoheptadecanoyl-phosphatidic acid phosphatase | H2O + 1,2-dianteisoheptadecanoyl-sn-glycerol 3-phosphate (14-methyl-hexadecanoyl, anteiso-C17) -> 1,2-Dianteisoheptadecanoyl-sn-glycerol + phosphate | cytosol | 3.1.3.4 | - | -
AIHDUDPMG: anteisoheptadecanoyl-UDP-glucosyltransferase (monoglucosyl) | 1,2-Dianteisoheptadecanoyl-sn-glycerol + UDPglucose <-> H+ + Monoglucosyl-1,2 dianteisoheptadecanoylglycerol + UDP | cytosol | - | - | -
AIHDUPDG: anteisoheptadecanoyl-UDP-glucosyltransferase (diglucosyl) | Monoglucosyl-1,2 dianteisoheptadecanoylglycerol + UDPglucose <-> Diglucosyl-1,2 dianteisoheptadecanoylglycerol + H+ + UDP | cytosol | - | - | -
IAHDGK: anteisoheptadecanoyl-Diacylglycerol kinase | 1,2-Dianteisoheptadecanoyl-sn-glycerol + ATP -> ADP + H+ + 1,2-dianteisoheptadecanoyl-sn-glycerol 3-phosphate (14-methyl-hexadecanoyl, anteiso-C17) | cytosol | 2.7.1.107 | SQ3_RS16915 | -
G3PATI14: isotetradecanoyl-glycerol-3-phosphate O-acyltransferase | Glycerol 3-phosphate + H+ + fa1coa,Iso-C14:0 CoA Isotetradecanoyl-CoA -> 1-isotetradecanoyl-sn-glycerol 3-phosphate (12-methyl-tridecanoyl, iso-C14) + CoA | cytosol | 2.3.1.15 | SQ3_RS06195 and SQ3_RS13475 | -
ACOAAGPATI14: isotetradecanoyl-1-acylglycerol-3-phosphate O-acyltransferase | 1-isotetradecanoyl-sn-glycerol 3-phosphate (12-methyl-tridecanoyl, iso-C14) + fa1coa,Iso-C14:0 CoA Isotetradecanoyl-CoA -> CoA + H+ + 1,2-diisotetradecanoyl-sn-glycerol 3-phosphate (12-methyl-tridecanoyl, iso-C14) | cytosol | 2.3.1.51 | SQ3_RS18080 | -
DASYNI14: isotetradecanoyl-phosphatidate cytidylyltransferase | CTP + H+ + 1,2-diisotetradecanoyl-sn-glycerol 3-phosphate (12-methyl-tridecanoyl, iso-C14) -> CDP-1,2-diisotetradecanoylglycerol (12-methyl-tridecanoyl, iso-C14) + Diphosphate | cytosol | 2.7.7.41 | SQ3_RS17320 | -
PGSAI14: isotetradecanoyl-CDPdiacylglycerolsn-glycerol-3-phosphate 3-phosphatidyltransferase | CDP-1,2-diisotetradecanoylglycerol (12-methyl-tridecanoyl, iso-C14) + Glycerol 3-phosphate -> CMP + H+ + Phosphatidylglycerophosphate (12-methyltridecanoyl, iso-C14) | cytosol | 2.7.8.5 | SQ3_RS06355 | -
G3PATI15: isopentadecanoyl-glycerol-3-phosphate O-acyltransferase | Glycerol 3-phosphate + H+ + fa3coa,Iso-C15:0 CoA Isopentadecanoyl-CoA -> 1-isopentadecanoyl-sn-glycerol 3-phosphate (13-methyl-tetradecanoyl, iso-C15) + CoA | cytosol | 2.3.1.15 | SQ3_RS06195 and SQ3_RS13475 | -
ACOAAGPATI15: isopentadecanoyl-1-acylglycerol-3-phosphate O-acyltransferase | 1-isopentadecanoyl-sn-glycerol 3-phosphate (13-methyl-tetradecanoyl, iso-C15) + fa3coa,Iso-C15:0 CoA Isopentadecanoyl-CoA -> CoA + H+ + 1,2-diisopentadecanoyl-sn-glycerol 3-phosphate (13-methyl-tetradecanoyl, iso-C15) | cytosol | 2.3.1.51 | SQ3_RS18080 | -
DASYNI15: isopentadecanoyl-phosphatidate cytidylyltransferase | CTP + H+ + 1,2-diisopentadecanoyl-sn-glycerol 3-phosphate (13-methyl-tetradecanoyl, iso-C15) -> CDP-1,2-diisopentadecanoylglycerol (13-methyl-tetradecanoyl, iso-C15) + Diphosphate | cytosol | 2.7.7.41 | SQ3_RS17320 | -
PGSAI15: isopentadecanoyl-CDPdiacylglycerolsn-glycerol-3-phosphate 3-phosphatidyltransferase | CDP-1,2-diisopentadecanoylglycerol (13-methyl-tetradecanoyl, iso-C15) + Glycerol 3-phosphate -> CMP + H+ + Phosphatidylglycerophosphate (13-methyltetradecanoyl, iso-C15) | cytosol | 2.7.8.5 | SQ3_RS06355 | -
G3PATI16: isohexadecanoyl-glycerol-3-phosphate O-acyltransferase | Glycerol 3-phosphate + H+ + fa6coa,Iso-C16:0 CoA Isohexadecanoyl-CoA -> 1-isohexadecanoyl-sn-glycerol 3-phosphate (14-methyl-pentadecanoyl, iso-C16) + CoA | cytosol | 2.3.1.15 | SQ3_RS06195 and SQ3_RS13475 | -
ACOAAGPATI16: isohexadecanoyl-1-acylglycerol-3-phosphate O-acyltransferase | 1-isohexadecanoyl-sn-glycerol 3-phosphate (14-methyl-pentadecanoyl, iso-C16) + fa6coa,Iso-C16:0 CoA Isohexadecanoyl-CoA -> CoA + H+ + 1,2-diisohexadecanoyl-sn-glycerol 3-phosphate (14-methyl-pentadecanoyl, iso-C16) | cytosol | 2.3.1.51 | SQ3_RS18080 | -
DASYNI16: isohexadecanoyl-phosphatidate cytidylyltransferase | CTP + H+ + 1,2-diisohexadecanoyl-sn-glycerol 3-phosphate (14-methyl-pentadecanoyl, iso-C16) -> CDP-1,2-diisohexadecanoylglycerol (14-methyl-pentadecanoyl, iso-C16) + Diphosphate | cytosol | 2.7.7.41 | SQ3_RS17320 | -
PGSAI16: isohexadecanoyl-CDPdiacylglycerolsn-glycerol-3-phosphate 3-phosphatidyltransferase | CDP-1,2-diisohexadecanoylglycerol (14-methyl-pentadecanoyl, iso-C16) + Glycerol 3-phosphate -> CMP + H+ + Phosphatidylglycerophosphate (14-methylpentadecanoyl, iso-C16) | cytosol | 2.7.8.5 | SQ3_RS06355 | -
G3PATI17: isoheptadecanoyl-glycerol-3-phosphate O-acyltransferase | Glycerol 3-phosphate + fa11coa, Iso-C17:0 CoA Isoheptadecanoyl-CoA -> 1-isoheptadecanoyl-sn-glycerol 3-phosphate (15-methyl-hexadecanoyl, iso-C17) + CoA | cytosol | 2.3.1.15 | SQ3_RS06195 and SQ3_RS13475 | -
ACOAAGPATI17: isoheptadecanoyl-1-acylglycerol-3-phosphate O-acyltransferase | 1-isoheptadecanoyl-sn-glycerol 3-phosphate (15-methyl-hexadecanoyl, iso-C17) + fa11coa, Iso-C17:0 CoA Isoheptadecanoyl-CoA -> CoA + 1,2-diisoheptadecanoyl-sn-glycerol 3-phosphate (15-methyl-hexadecanoyl, iso-C17) | cytosol | 2.3.1.51 | SQ3_RS18080 | -
DASYNI17: isoheptadecanoyl-phosphatidate cytidylyltransferase | CTP + H+ + 1,2-diisoheptadecanoyl-sn-glycerol 3-phosphate (15-methyl-hexadecanoyl, iso-C17) -> CDP-1,2-diisoheptadecanoylglycerol (15-methyl-hexadecanoyl, iso-C17) + Diphosphate | cytosol | 2.7.7.41 | SQ3_RS17320 | -
PGSAI17: isoheptadecanoyl-CDPdiacylglycerolsn-glycerol-3-phosphate 3-phosphatidyltransferase | CDP-1,2-diisoheptadecanoylglycerol (15-methyl-hexadecanoyl, iso-C17) + Glycerol 3-phosphate -> CMP + H+ + Phosphatidylglycerophosphate (15-methyl-hexadecanoyl, iso-C17) | cytosol | 2.7.8.5 | SQ3_RS06355 | -
PGPPI17: isoheptadecanoyl-Phosphatidylglycerophosphate phosphohydrolase | H2O + Phosphatidylglycerophosphate (15-methyl-hexadecanoyl, iso-C17) -> Phosphatidylglycerol (15-methyl-hexadecanoyl, iso-C17) + phosphate | cytosol | 3.1.3.27 | - | -
PSSAI17: isoheptadecanoyl-CDPdiacylglycerol-serine O-phosphatidyltransferase | CDP-1,2-diisoheptadecanoylglycerol (15-methyl-hexadecanoyl, iso-C17) + L-serine -> CMP + H+ + Phosphatidylserine (15-methyl-hexadecanoyl, iso-C17) | cytosol | 2.7.8.8 | - | -
PSDI17: isoheptadecanoyl-phosphatidylserine decarboxylase | H+ + Phosphatidylserine (15-methyl-hexadecanoyl, iso-C17) -> CO2 + Phosphatidylethanolamine (15-methyl-hexadecanoyl, iso-C17) | cytosol | 4.1.1.65 | - | -
PAI17P: isoheptadecanoyl-phosphatidic acid phosphatase | H2O + 1,2-diisoheptadecanoyl-sn-glycerol 3-phosphate (15-methyl-hexadecanoyl, iso-C17) -> 1,2-Diisoheptadecanoyl-sn-glycerol + phosphate | cytosol | 3.1.3.4 | - | -
IHDGK: isoheptadecanoyl-Diacylglycerol kinase | 1,2-Diisoheptadecanoyl-sn-glycerol + ATP -> ADP + H+ + 1,2-diisoheptadecanoyl-sn-glycerol 3-phosphate (15-methyl-hexadecanoyl, iso-C17) | cytosol | 2.7.1.107 | SQ3_RS16915 | -
G3PCT: glycerol-3-phosphate cytidylyltransferase | CTP + Glycerol 3-phosphate + H+ -> CDPglycerol + Diphosphate | cytosol | 2.7.7.39 | SQ3_RS11475 | -
G3PD1: Glycerol-3-Phosphate Dehydrogenase (NAD) | Glycerol 3-phosphate + NAD+ <-> Dihydroxyacetone phosphate + H+ + NADH | cytosol | 1.1.1.94 | SQ3_RS13975 | -
ALKP: Alkaline Phosphatase | Dihydroxyacetone phosphate + H2O -> glycerone + phosphate | cytosol | 3.1.3.1 | SQ3_RS05550 | -
G3PD2: glycerol-3-phosphate dehydrogenase (NADP) | Glycerol 3-phosphate + NADP+ -> Dihydroxyacetone phosphate + H+ + NADPH | cytosol | 1.1.1.94 | SQ3_RS13975 | -
G3PO: glycerol 3 phosphate oxidase | Glycerol 3-phosphate + O2 -> Dihydroxyacetone phosphate + Hydrogen peroxide | cytosol | 1.1.3.21 | SQ3_RS14825 | -
PSSA180: Phosphatidylserine syntase (n-C18:0) | CDP-1,2-dioctadecanoylglycerol + L-serine -> CMP + H+ + phosphatidylserine (dioctadecanoyl, n-C18:0) | cytosol | 2.7.8.8 | - | -
PSD180: Phosphatidylserine decarboxylase (n-C18:0) | H+ + phosphatidylserine (dioctadecanoyl, n-C18:0) -> CO2 + phosphatidylethanolamine (dioctadecanoyl, n-C18:0) | cytosol | 4.1.1.65 | - | -
DAGK120: diacylglycerol kinase (n-C12:0) | 1,2-Diacyl-sn-glycerol (didodecanoyl, n-C12:0) + ATP -> ADP + H+ + 1,2-didodecanoyl-sn-glycerol 3-phosphate | cytosol | 2.7.1.107 | SQ3_RS16915 | -
DAGK140: diacylglycerol kinase (n-C14:0) | 1,2-Diacyl-sn-glycerol (ditetradecanoyl, n-C14:0) + ATP -> ADP + H+ + 1,2-ditetradecanoyl-sn-glycerol 3-phosphate | cytosol | 2.7.1.107 | SQ3_RS16915 | -
DAGK141: diacylglycerol kinase (n-C14:1) | 1,2-Diacyl-sn-glycerol (ditetradec-7-enoyl, n-C14:1) + ATP -> ADP + H+ + 1,2-ditetradec-7-enoyl-sn-glycerol 3-phosphate | cytosol | 2.7.1.107 | SQ3_RS16915 | -
DAGK160: diacylglycerol kinase (n-C16:0) | 1,2-Diacyl-sn-glycerol (dihexadecanoyl, n-C16:0) + ATP -> ADP + H+ + 1,2-dihexadecanoyl-sn-glycerol 3-phosphate | cytosol | 2.7.1.107 | SQ3_RS16915 | -
DAGK161: diacylglycerol kinase (n-C16:1) | 1,2-Diacyl-sn-glycerol (dihexadec-9-enoyl, n-C16:1) + ATP -> ADP + H+ + 1,2-dihexadec-9-enoyl-sn-glycerol 3-phosphate | cytosol | 2.7.1.107 | SQ3_RS16915 | -
DAGK181: diacylglycerol kinase (n-C18:1) | 1,2-Diacyl-sn-glycerol (dioctadec-11-enoyl, n-C18:1) + ATP -> ADP + H+ + 1,2-dioctadec-11-enoyl-sn-glycerol 3-phosphate | cytosol | 2.7.1.107 | SQ3_RS16915 | -
GPDDA1: Glycerophosphodiester Phosphodiesterase (Glycerophosphocholine) | sn-Glycero-3-phosphocholine + H2O -> Choline + Glycerol 3-phosphate + H+ | cytosol | 3.1.4.2, 3.1.4.46 | SQ3_RS14715 or SQ3_RS15990 or SQ3_RS09505 | -
IAPDGK: anteisopentadecanoyl-Diacylglycerol kinase | 1,2-Dianteisopentadecanoyl-sn-glycerol + ATP -> ADP + H+ + 1,2-dianteisopentadecanoyl-sn-glycerol 3-phosphate (12-methyl-tetradecanoyl, anteiso-C15) | cytosol | 2.7.1.107 | SQ3_RS16915 | -
IHXDGK: isohexadecanoyl-Diacylglycerol kinase | 1,2-Diisohexadecanoyl-sn-glycerol + ATP -> ADP + H+ + 1,2-diisohexadecanoyl-sn-glycerol 3-phosphate (14-methyl-pentadecanoyl, iso-C16) | cytosol | 2.7.1.107 | SQ3_RS16915 | -
IPDGK: isopentadecanoyl-Diacylglycerol kinase | 1,2-Diisopentadecanoyl-sn-glycerol + ATP -> ADP + H+ + 1,2-diisopentadecanoyl-sn-glycerol 3-phosphate (13-methyl-tetradecanoyl, iso-C15) | cytosol | 2.7.1.107 | SQ3_RS16915 | -
ITDGK: isotetradecanoyl-Diacylglycerol kinase | 1,2-Diisotetradecanoyl-sn-glycerol + ATP -> ADP + H+ + 1,2-diisotetradecanoyl-sn-glycerol 3-phosphate (12-methyl-tridecanoyl, iso-C14) | cytosol | 2.7.1.107 | SQ3_RS16915 | -
LPLIPAL1E120: Lysophospholipase L1 (2-acylglycerophosphoethanolamine, n-C12:0) | 1-Acyl-sn-glycero-3-phosphoethanolamine (n-C12:0) + H2O -> laurate + sn-Glycero-3-phosphoethanolamine + H+ | cytosol | 3.1.1.5 | SQ3_RS04490 | -
GPDDA2: Glycerophosphodiester phosphodiesterase (Glycerophosphoethanolamine) | sn-Glycero-3-phosphoethanolamine + H2O -> Ethanolamine + Glycerol 3-phosphate + H+ | cytosol | 3.1.4.46 | SQ3_RS14715 or SQ3_RS09505 or SQ3_RS15990 | -
LPLIPAL1E140: Lysophospholipase L1 (2-acylglycerophosphoethanolamine, n-C14:0) | 1-Acyl-sn-glycero-3-phosphoethanolamine (n-C14:0) + H2O -> sn-Glycero-3-phosphoethanolamine + H+ + tetradecanoate (n-C14:0) | cytosol | 3.1.1.5 | SQ3_RS04490 | -
LPLIPAL1E141: Lysophospholipase L1 (2-acylglycerophosphoethanolamine, n-C14:1) | 1-Acyl-sn-glycero-3-phosphoethanolamine (n-C14:1) + H2O -> sn-Glycero-3-phosphoethanolamine + H+ + tetradecenoate (n-C14:1) | cytosol | 3.1.1.5 | SQ3_RS04490 | -
LPLIPAL1E160: Lysophospholipase L1 (2-acylglycerophosphoethanolamine, n-C16:0) | 1-Acyl-sn-glycero-3-phosphoethanolamine (n-C16:0) + H2O -> sn-Glycero-3-phosphoethanolamine + H+ + Hexadecanoate (n-C16:0) | cytosol | 3.1.1.5 | SQ3_RS04490 | -
LPLIPAL1E161: Lysophospholipase L1 (2-acylglycerophosphoethanolamine, n-C16:1) | 1-Acyl-sn-glycero-3-phosphoethanolamine (n-C16:1) + H2O -> sn-Glycero-3-phosphoethanolamine + H+ + Hexadecenoate (n-C16:1) | cytosol | 3.1.1.5 | SQ3_RS04490 | -
LPLIPAL1E180: Lysophospholipase L1 (2-acylglycerophosphoethanolamine, n-C18:0) | 1-Acyl-sn-glycero-3-phosphoethanolamine (n-C18:0) + H2O -> sn-Glycero-3-phosphoethanolamine + H+ + octadecanoate (n-C18:0) | cytosol | 3.1.1.5 | SQ3_RS04490 | -
LPLIPAL1E181: Lysophospholipase L1 (2-acylglycerophosphoethanolamine, n-C18:1) | 1-Acyl-sn-glycero-3-phosphoethanolamine (n-C18:1) + H2O -> sn-Glycero-3-phosphoethanolamine + H+ + octadecenoate (n-C18:1) | cytosol | 3.1.1.5 | SQ3_RS04490 | -
LPLIPAL1G120: Lysophospholipase L1 (2-acylglycerophosphoglycerol, n-C12:0) | 1-Acyl-sn-glycero-3-phosphoglycerol (n-C12:0) + H2O -> laurate + Glycerophosphoglycerol + H+ | cytosol | 3.1.1.5 | SQ3_RS04490 | -
GPDDA4: Glycerophosphodiester phosphodiesterase (Glycerophosphoglycerol) | Glycerophosphoglycerol + H2O -> Glycerol 3-phosphate + Glycerol + H+ | cytosol | 3.1.4.46 | SQ3_RS14715 or SQ3_RS09505 or SQ3_RS15990 | -
LPLIPAL1G140: Lysophospholipase L1 (2-acylglycerophosphoglycerol, n-C14:0) | 1-Acyl-sn-glycero-3-phosphoglycerol (n-C14:0) + H2O -> Glycerophosphoglycerol + H+ + tetradecanoate (n-C14:0) | cytosol | 3.1.1.5 | SQ3_RS04490 | -
LPLIPAL1G141: Lysophospholipase L1 (2-acylglycerophosphoglycerol, n-C14:1) | 1-Acyl-sn-glycero-3-phosphoglycerol (n-C14:1) + H2O -> Glycerophosphoglycerol + H+ + tetradecenoate (n-C14:1) | cytosol | 3.1.1.5 | SQ3_RS04490 | -
LPLIPAL1G160: Lysophospholipase L1 (2-acylglycerophosphoglycerol, n-C16:0) | 1-Acyl-sn-glycero-3-phosphoglycerol (n-C16:0) + H2O -> Glycerophosphoglycerol + H+ + Hexadecanoate (n-C16:0) | cytosol | 3.1.1.5 | SQ3_RS04490 | -
LPLIPAL1G161: Lysophospholipase L1 (2-acylglycerophosphoglycerol, n-C16:1) | 1-Acyl-sn-glycero-3-phosphoglycerol (n-C16:1) + H2O -> Glycerophosphoglycerol + H+ + Hexadecenoate (n-C16:1) | cytosol | 3.1.1.5 | SQ3_RS04490 | -
LPLIPAL1G180: Lysophospholipase L1 (2-acylglycerophosphoglycerol, n-C18:0) | 1-Acyl-sn-glycero-3-phosphoglycerol (n-C18:0) + H2O -> Glycerophosphoglycerol + H+ + octadecanoate (n-C18:0) | cytosol | 3.1.1.5 | SQ3_RS04490 | -
LPLIPAL1G181: Lysophospholipase L1 (2-acylglycerophosphoglycerol, n-C18:1) | 1-Acyl-sn-glycero-3-phosphoglycerol (n-C18:1) + H2O -> Glycerophosphoglycerol + H+ + octadecenoate (n-C18:1) | cytosol | 3.1.1.5 | SQ3_RS04490 | -
LPLIPAL2A120: Lysophospholipase L2 (2-acylglycerophosphotidate, n-C12:0) | 2-dodecanoyl-sn-glycerol 3-phosphate + H2O -> laurate + Glycerol 3-phosphate + 2 H+ | cytosol | 3.1.1.5 | SQ3_RS04490 | -
LPLIPAL2A140: Lysophospholipase L2 (2-acylglycerophosphotidate, n-C14:0) | 2-tetradecanoyl-sn-glycerol 3-phosphate + H2O -> Glycerol 3-phosphate + 2 H+ + tetradecanoate (n-C14:0) | cytosol | 3.1.1.5 | SQ3_RS04490 | -
LPLIPAL2A141: Lysophospholipase L2 (2-acylglycerophosphotidate, n-C14:1) | 2-tetradec-7-enoyl-sn-glycerol 3-phosphate + H2O -> Glycerol 3-phosphate + 2 H+ + tetradecenoate (n-C14:1) | cytosol | 3.1.1.5 | SQ3_RS04490 | -
LPLIPAL2A160: Lysophospholipase L2 (2-acylglycerophosphotidate, n-C16:0) | 2-hexadecanoyl-sn-glycerol 3-phosphate + H2O -> Glycerol 3-phosphate + 2 H+ + Hexadecanoate (n-C16:0) | cytosol | 3.1.1.5 | SQ3_RS04490 | -
LPLIPAL2A161: Lysophospholipase L2 (2-acylglycerophosphotidate, n-C16:1) | 2-hexadec-9-enoyl-sn-glycerol 3-phosphate + H2O -> Glycerol 3-phosphate + 2 H+ + Hexadecenoate (n-C16:1) | cytosol | 3.1.1.5 | SQ3_RS04490 | -
LPLIPAL2A180: Lysophospholipase L2 (2-acylglycerophosphotidate, n-C18:0) | 2-octadecanoyl-sn-glycerol 3-phosphate + H2O -> Glycerol 3-phosphate + 2 H+ + octadecanoate (n-C18:0) | cytosol | 3.1.1.5 | SQ3_RS04490 | -
LPLIPAL2A181: Lysophospholipase L2 (2-acylglycerophosphotidate, n-C18:1) | 2-octadec-11-enoyl-sn-glycerol 3-phosphate + H2O -> Glycerol 3-phosphate + 2 H+ + octadecenoate (n-C18:1) | cytosol | 3.1.1.5 | SQ3_RS04490 | -
LPLIPAL2E120: Lysophospholipase L2 (2-acylglycerophosphoethanolamine, n-C12:0) | 2-Acyl-sn-glycero-3-phosphoethanolamine (n-C12:0) + H2O -> laurate + sn-Glycero-3-phosphoethanolamine + H+ | cytosol | 3.1.1.5 | SQ3_RS04490 | -
LPLIPAL2E140: Lysophospholipase L2 (2-acylglycerophosphoethanolamine, n-C14:0) | 2-Acyl-sn-glycero-3-phosphoethanolamine (n-C14:0) + H2O -> sn-Glycero-3-phosphoethanolamine + H+ + tetradecanoate (n-C14:0) | cytosol | 3.1.1.5 | SQ3_RS04490 | -
LPLIPAL2E141: Lysophospholipase L2 (2-acylglycerophosphoethanolamine, n-C14:1) | 2-Acyl-sn-glycero-3-phosphoethanolamine (n-C14:1) + H2O -> sn-Glycero-3-phosphoethanolamine + H+ + tetradecenoate (n-C14:1) | cytosol | 3.1.1.5 | SQ3_RS04490 | -
LPLIPAL2E160: Lysophospholipase L2 (2-acylglycerophosphoethanolamine, n-C16:0) | 2-Acyl-sn-glycero-3-phosphoethanolamine (n-C16:0) + H2O -> sn-Glycero-3-phosphoethanolamine + H+ + Hexadecanoate (n-C16:0) | cytosol | 3.1.1.5 | SQ3_RS04490 | -
LPLIPAL2E161: Lysophospholipase L2 (2-acylglycerophosphoethanolamine, n-C16:1) | 2-Acyl-sn-glycero-3-phosphoethanolamine (n-C16:1) + H2O -> sn-Glycero-3-phosphoethanolamine + H+ + Hexadecenoate (n-C16:1) | cytosol | 3.1.1.5 | SQ3_RS04490 | -
LPLIPAL2E180: Lysophospholipase L2 (2-acylglycerophosphoethanolamine, n-C18:0) | 2-Acyl-sn-glycero-3-phosphoethanolamine (n-C18:0) + H2O -> sn-Glycero-3-phosphoethanolamine + H+ + octadecanoate (n-C18:0) | cytosol | 3.1.1.5 | SQ3_RS04490 | -
LPLIPAL2E181: Lysophospholipase L2 (2-acylglycerophosphoethanolamine, n-C18:1) | 2-Acyl-sn-glycero-3-phosphoethanolamine (n-C18:1) + H2O -> sn-Glycero-3-phosphoethanolamine + H+ + octadecenoate (n-C18:1) | cytosol | 3.1.1.5 | SQ3_RS04490 | -
LPLIPAL2G120: Lysophospholipase L2 (2-acylglycerophosphoglycerol, n-C12:0) | 2-Acyl-sn-glycero-3-phosphoglycerol (n-C12:0) + H2O -> laurate + Glycerophosphoglycerol + H+ | cytosol | 3.1.1.5 | SQ3_RS04490 | -
LPLIPAL2G140: Lysophospholipase L2 (2-acylglycerophosphoglycerol, n-C14:0) | 2-Acyl-sn-glycero-3-phosphoglycerol (n-C14:0) + H2O -> Glycerophosphoglycerol + H+ + tetradecanoate (n-C14:0) | cytosol | 3.1.1.5 | SQ3_RS04490 | -
LPLIPAL2G141: Lysophospholipase L2 (2-acylglycerophosphoglycerol, n-C14:1) | 2-Acyl-sn-glycero-3-phosphoglycerol (n-C14:1) + H2O -> Glycerophosphoglycerol + H+ + tetradecenoate (n-C14:1) | cytosol | 3.1.1.5 | SQ3_RS04490 | -
LPLIPAL2G160: Lysophospholipase L2 (2-acylglycerophosphoglycerol, n-C16:0) | 2-Acyl-sn-glycero-3-phosphoglycerol (n-C16:0) + H2O -> Glycerophosphoglycerol + H+ + Hexadecanoate (n-C16:0) | cytosol | 3.1.1.5 | SQ3_RS04490 | -
LPLIPAL2G161: Lysophospholipase L2 (2-acylglycerophosphoglycerol, n-C16:1) | 2-Acyl-sn-glycero-3-phosphoglycerol (n-C16:1) + H2O -> Glycerophosphoglycerol + H+ + Hexadecenoate (n-C16:1) | cytosol | 3.1.1.5 | SQ3_RS04490 | -
LPLIPAL2G180: Lysophospholipase L2 (2-acylglycerophosphoglycerol, n-C18:0) | 2-Acyl-sn-glycero-3-phosphoglycerol (n-C18:0) + H2O -> Glycerophosphoglycerol + H+ + octadecanoate (n-C18:0) | cytosol | 3.1.1.5 | SQ3_RS04490 | -
LPLIPAL2G181: Lysophospholipase L2 (2-acylglycerophosphoglycerol, n-C18:1) | 2-Acyl-sn-glycero-3-phosphoglycerol (n-C18:1) + H2O -> Glycerophosphoglycerol + H+ + octadecenoate (n-C18:1) | cytosol | 3.1.1.5 | SQ3_RS04490 | -

Genes: SQ3_RS18940, SQ3_RS18080, SQ3_RS05550, SQ3_RS13320, SQ3_RS08795, SQ3_RS16915, SQ3_RS17320, SQ3_RS06195, SQ3_RS13475, SQ3_RS11475, SQ3_RS13975, SQ3_RS14825, SQ3_RS12375, SQ3_RS10030, SQ3_RS06330, SQ3_RS14830, SQ3_RS14715, SQ3_RS15990, SQ3_RS09505, SQ3_RS04490, SQ3_RS06355